TBE6-bin-10 (celawson87/reverseEcology): Vitamin B6 metabolism
Organism: an organism or community that the file does not name
10 reactions and 7 genes.
The model file names no subsystems; reactions are grouped by the subsystem or pathway that their identifiers have in BiGG, VMH, KEGG or MetaCyc, so a group may be only a fragment of its pathway.

reaction | equation | compartment | EC | gene rule | PMID
NAD-dependent threonine 4-phosphate dehydrogenase | NAD + 4-(Phosphonooxy)-threonine <=> NADH + H+ + 2-Amino-3-oxo-4-phosphonooxybutyrate | cytosol | 1.1.1.262 | TBE6-bin-10_CDS_4912 or TBE6-bin-10_CDS_4912 | -
rxn05116 | H+ + 2-Amino-3-oxo-4-phosphonooxybutyrate => CO2 + 3-Amino-2-oxopropyl phosphate | cytosol | - | TBE6-bin-10_CDS_4912 | -
pyridoxine 5'-phosphate synthase | 1-deoxy-D-xylulose5-phosphate + 3-Amino-2-oxopropyl phosphate => 2 H2O + Phosphate + H+ + Pyridoxine phosphate | cytosol | 2.6.99.2 | TBE6-bin-10_CDS_3762 | -
ATP pyridoxine 5 phosphotransferase | ATP + Pyridoxol <=> ADP + H+ + Pyridoxine phosphate | cytosol | 2.7.1.-, 2.7.1.35 | TBE6-bin-10_CDS_5286 or TBE6-bin-10_CDS_2376 | -
Pyridoxine 5-phosphate:oxygen oxidoreductase (deaminating) | O2 + Pyridoxine phosphate => Pyridoxal phosphate + H2O2 | cytosol | 1.4.3.5 | TBE6-bin-10_CDS_4231 | -
ATP:pyridoxal 5'-phosphotransferase | ATP + Pyridoxal <=> ADP + Pyridoxal phosphate + H+ | cytosol | 2.7.1.35 | TBE6-bin-10_CDS_2376 or TBE6-bin-10_CDS_5286 | -
O-Phospho-4-hydroxy-L-threonine phospho-lyase (adding water) | H2O + 4-(Phosphonooxy)-threonine => Phosphate + 4-Hydroxy-L-threonine | cytosol | 4.2.3.1 | TBE6-bin-10_CDS_5002 | -
ATP:pyridoxal 5'-phosphotransferase | ATP + PM <=> ADP + H+ + Pyridoxamine phosphate | cytosol | 2.7.1.35 | TBE6-bin-10_CDS_5286 or TBE6-bin-10_CDS_2376 | -
Pyridoxamine-5'-phosphate:oxygen oxidoreductase (deaminating) | H2O + O2 + Pyridoxamine phosphate => NH3 + Pyridoxal phosphate + H2O2 | cytosol | 1.4.3.5 | TBE6-bin-10_CDS_4231 | -
O-Phospho-4-hydroxy-L-threonine:2-oxoglutarate aminotransferase | 2-Oxoglutarate + 4-(Phosphonooxy)-threonine <=> L-Glutamate + 2-Oxo-3-hydroxy-4-phosphobutanoate | cytosol | 2.6.1.52 | TBE6-bin-10_CDS_5767 | -

Genes: TBE6-bin-10_CDS_3762, TBE6-bin-10_CDS_4231, TBE6-bin-10_CDS_4912, TBE6-bin-10_CDS_2376, TBE6-bin-10_CDS_5286, TBE6-bin-10_CDS_5002, TBE6-bin-10_CDS_5767